One subsystem of Gut microbiome atlas model msp_0112, a genome-scale metabolic model of Blautia hydrogenotrophica (metagenomic species pangenome msp_0112): 17 reactions.
The model file names no subsystems; reactions are grouped by the subsystem or pathway that their identifiers have in BiGG, VMH, KEGG or MetaCyc, so a group may be only a fragment of its pathway.

1. 5,6,7,8-Tetrahydrofolate:NAD+ oxidoreductase, EC 1.5.1.3
   NADH + H+ + Dihydrofolate => NAD + Tetrahydrofolate  (cytosol)

2. Formate:tetrahydrofolate ligase (ADP-forming), EC 3.5.4.9, 6.3.4.3
   ATP + Formate + Tetrahydrofolate => ADP + Phosphate + 10-Formyltetrahydrofolate  (cytosol)

3. 5,10-Methenyltetrahydrofolate 5-hydrolase(decyclizing), EC 3.5.4.9, 6.3.4.3
   H2O + 5-10-Methenyltetrahydrofolate <=> H+ + 10-Formyltetrahydrofolate  (cytosol)

4. 10-Formyltetrahydrofolate:L-methionyl-tRNA N-formyltransferase, EC 2.1.2.9
   10-Formyltetrahydrofolate + L-Methionyl-tRNA => H+ + Tetrahydrofolate + N-Formylmethionyl-tRNA  (cytosol)

5. dihydrofolate reductase, EC 1.5.1.3
   2 NADP + Tetrahydrofolate => 2 NADPH + 2 H+ + Folate  (cytosol)

6. 5,6,7,8-Tetrahydrofolate:NAD+ oxidoreductase, EC 1.5.1.3
   2 NAD + Tetrahydrofolate <=> 2 NADH + 2 H+ + Folate  (cytosol)

7. 5,6,7,8-Tetrahydrofolate:NADP+ oxidoreductase, EC 1.5.1.3
   NADPH + H+ + Dihydrofolate => NADP + Tetrahydrofolate  (cytosol)

8. 5,10-methylenetetrahydrofolate:NADP+ oxidoreductase, EC 1.5.1.5
   NADP + 5-10-Methylenetetrahydrofolate <=> NADPH + 5-10-Methenyltetrahydrofolate  (cytosol)

9. S-Aminomethyldihydrolipoylprotein:(6S)-tetrahydrofolate, EC 2.1.2.10
   H2O + 5-10-Methenyltetrahydrofolate <=> H+ + 5-Formyltetrahydrofolate  (cytosol)

10. 5-Formyltetrahydrofolate cyclo-ligase (ADP-forming), EC 6.3.3.2
   ATP + 5-Formyltetrahydrofolate => ADP + Phosphate + 5-10-Methenyltetrahydrofolate  (cytosol)

11. rxn03005, EC 2.1.2.2
   H2O + 5-10-Methenyltetrahydrofolate + GAR => 2 H+ + Tetrahydrofolate + N-Formyl-GAR  (cytosol)

12. 5-Formyltetrahydrofolate:L-glutamate N-formiminotransferase, EC 2.1.2.5
   L-Glutamate + 5-Formyltetrahydrofolate => H+ + Tetrahydrofolate + N-Formyl-L-glutamate  (cytosol)

13. 5-methyltetrahydrofolate:NADP+ oxidoreductase, EC 1.5.1.20, 1.7.99.5
   NADPH + H+ + 5-10-Methylenetetrahydrofolate => NADP + 5-Methyltetrahydrofolate  (cytosol)

14. Dihydrofolate:NAD+ oxidoreductase, EC 1.5.1.3
   NAD + Dihydrofolate => NADH + H+ + Folate  (cytosol)

15. Dihydrofolate:NADP+ oxidoreductase, EC 1.5.1.3
   NADP + Dihydrofolate => NADPH + H+ + Folate  (cytosol)

16. 5-Formiminotetrahydrofolate ammonia-lyase (cyclizing), EC 4.3.1.4
   2 H+ + 5-Formiminotetrahydrofolate => NH3 + 5-10-Methenyltetrahydrofolate  (cytosol)

17. 5-methyltetrahydrofolate:NAD+ oxidoreductase, EC 1.5.1.20
   NADH + H+ + 5-10-Methylenetetrahydrofolate => NAD + 5-Methyltetrahydrofolate  (cytosol)

Subsystem: One carbon pool by folate